Chlorocyclohexane and chlorobenzene degradation in Salmonella paratyphi B (strain ATCC BAA-1250 / SPB7)
Subsystem of Path2Models BMID000000142156, a genome-scale metabolic model of Salmonella paratyphi B (strain ATCC BAA-1250 / SPB7). It holds 9 reactions and 2 genes.
The model assigns no subsystems; reactions are grouped by the KEGG pathway of their KEGG reaction, so a group may be only a fragment of its pathway. Arrows are two-way because the pipeline did not curate directions.

- H2O + trans-dienelactone <-> H(+) + maleylacetate in the intracellular. 4-carboxymethylenebut-2-en-4-olide lactonohydrolase (EC 3.1.1.45), encoded by SPAB_04923. KEGG R06838.
- H2O + 4-carboxylatomethylenebut-2-en-4-olide <-> H(+) + maleylacetate in the intracellular. 4-Carboxymethylenebut-2-en-4-olide lactonohydrolase (EC 3.1.1.45), encoded by SPAB_04923. KEGG R03893.
- H(+) + glycolate + Cl(-) <-> chloroacetate + H2O in the intracellular. Chloroacetic acid halidohydrolase (EC 3.8.1.10, 3.8.1.2, 3.8.1.3, 3.8.1.9), encoded by SPAB_03268. KEGG R05287.
- H2O + 2,5-dichloro-trans-dienelactone <-> H(+) + 2,5-dichloro-4-oxohex-2-enedioate(2-) in the intracellular. 4-carboxymethylenebut-2-en-4-olide lactonohydrolase (EC 3.1.1.45), encoded by SPAB_04923. KEGG R06835.
- H2O + cis-2-chloro-4-carboxylatomethylenebut-2-en-1,4-olide <-> H(+) + 2-chloromaleylacetate in the intracellular. R05511 (EC 3.1.1.45), encoded by SPAB_04923. KEGG R05511.
- H2O + protoanemonin <-> H(+) + cis-Acetylacrylate in the intracellular. Protoanemonin lactonohydrolase (EC 3.1.1.45), encoded by SPAB_04923. KEGG R05510.
- H2O + 2,3,5-Trichlorodienelactone <-> H(+) + 2,3,5-trichloromaleylacetic acid in the intracellular. 2,3,5-trichlorodienelactone lactonohydrolase (EC 3.1.1.45), encoded by SPAB_04923. KEGG R09136.
- H(+) + 3-chloro-cis,cis-muconate(2-) <-> (2-chloro-5-oxo-2,5-dihydro-2-furyl)acetate in the intracellular. 2-Chloro-2,5-dihydro-5-oxofuran-2-acetate lyase (decyclizing) (EC 5.5.1.7), no gene assigned. KEGG R04259.
- 2 H(+) + 3-chloro-cis,cis-muconate(2-) <-> 4-chlorocatechol + dioxygen in the intracellular. R04258 (EC 1.13.11.1), no gene assigned. KEGG R04258.

Genes: SPAB_04923, SPAB_03268